One subsystem of Lactobacillus plantarum JDM1 (Tjmoutinho/Lactobacillus), a genome-scale metabolic model of Lactiplantibacillus plantarum JDM1: 3 reactions and 1 gene.
The model file names no subsystems; reactions are grouped by the subsystem or pathway that their identifiers have in BiGG, VMH, KEGG or MetaCyc, so a group may be only a fragment of its pathway.

1. rxn07312, EC 2.1.1.41
   S-Adenosyl-L-methionine + Cycloartenol ⇌ S-Adenosyl-homocysteine + H+ + 24-Methylenecycloartanol  (cytosol)
   Genes: 644042_._3_._peg_._1578

2. S-Adenosyl-L-methionine:zymosterol C-methyltransferase, EC 2.1.1.41
   S-Adenosyl-L-methionine + Zymosterol ⇌ S-Adenosyl-homocysteine + H+ + Fecosterol  (cytosol)
   Genes: 644042_._3_._peg_._1578

3. (S)-2,3-Epoxysqualene mutase (cyclizing, lanosterol-forming), EC 5.4.99.7
   Lanosterol → Squalene 2,3-oxide  (cytosol)

Subsystem: Steroid biosynthesis